One carbon pool by folate in Helicobacter pylori Aklavik86
Subsystem of 1055532.3 (emmamglass/PATHGENN), a genome-scale metabolic model of Helicobacter pylori Aklavik86. It holds 4 reactions and 4 genes.
The model file names no subsystems; reactions are grouped by the subsystem or pathway that their identifiers have in BiGG, VMH, KEGG or MetaCyc, so a group may be only a fragment of its pathway.
The model names genes by KEGG entries, such as exm:U719_10860. These are probably homologs, not this organism's own genes.

- 10-Formyltetrahydrofolate + L-Methionyl-tRNA <-> Tetrahydrofolate + N-Formylmethionyl-tRNA + H+ in the cytosol. 10-Formyltetrahydrofolate:L-methionyl-tRNA N-formyltransferase (EC 2.1.2.9), encoded by exm:U719_10860 or hpyk:HPAKL86_05355.
- 5-Formyltetrahydrofolate + ATP -> 5-10-Methenyltetrahydrofolate + ADP + Phosphate in the cytosol. 5-Formyltetrahydrofolate Cyclo-Ligase (EC 6.3.3.2), encoded by hpyk:HPAKL86_05025.
- H+ + 10-Formyltetrahydrofolate <-> H2O + 5-10-Methenyltetrahydrofolate in the cytosol. Methenyltetrahydrofolate Cyclohydrolase (EC 3.5.4.9), encoded by hpo:HMPREF4655_21024.
- NADPH + 5-10-Methenyltetrahydrofolate <-> NADP + 5-10-Methylenetetrahydrofolate in the cytosol. Methylenetetrahydrofolate Dehydrogenase (Nadp+) (EC 1.5.1.5), encoded by hpo:HMPREF4655_21024.

Genes: exm:U719_10860, hpyk:HPAKL86_05355, hpyk:HPAKL86_05025, hpo:HMPREF4655_21024